Metabolic pathways - Actinoplanes oblitus (part 1 of 9)
KEGG pathway aou01100
Organism: Actinoplanes oblitus (Prokaryotes > Bacteria > Actinomycetota > Actinoplanes)
Genes are placed on KEGG's reference pathway by orthology. The organism may not use every step.
Only part of this genome's gene assignments is listed here.
Class: Pathway map

[beta-Oxidation (module M00087, complete in this genome)]
(1) Palmitoyl-CoA <=> trans-Hexadec-2-enoyl-CoA. Palmitoyl-CoA + FAD <=> trans-Hexadec-2-enoyl-CoA + FADH2 (R01279, EC 1.3.3.6, 1.3.8.7, 1.3.8.8). Catalysed by acyl-CoA oxidase: ACTOB_006154; acyl-CoA dehydrogenase: ACTOB_002147, ACTOB_003511, ACTOB_003512, ACTOB_006352, ACTOB_008001; long-chain-acyl-CoA dehydrogenase: ACTOB_002422, ACTOB_002507.
(2) trans-Hexadec-2-enoyl-CoA <=> (S)-3-Hydroxyhexadecanoyl-CoA. (S)-3-Hydroxyhexadecanoyl-CoA <=> trans-Hexadec-2-enoyl-CoA + H2O (R04738, EC 4.2.1.17). Catalysed by enoyl-CoA hydratase: ACTOB_007686; 3-hydroxyacyl-CoA dehydrogenase / enoyl-CoA hydratase / 3-hydroxybutyryl-CoA epimerase: ACTOB_002505.
(3) (S)-3-Hydroxyhexadecanoyl-CoA <=> 3-Oxopalmitoyl-CoA. (S)-3-Hydroxyhexadecanoyl-CoA + NAD+ <=> 3-Oxopalmitoyl-CoA + NADH + H+ (R04737, EC 1.1.1.35). Catalysed by 3-hydroxyacyl-CoA dehydrogenase / enoyl-CoA hydratase / 3-hydroxybutyryl-CoA epimerase: ACTOB_002505.
(4) 3-Oxopalmitoyl-CoA <=> Tetradecanoyl-CoA + Acetyl-CoA. Tetradecanoyl-CoA + Acetyl-CoA <=> CoA + 3-Oxopalmitoyl-CoA (R03991, EC 2.3.1.16). Catalysed by acetyl-CoA acyltransferase: ACTOB_004136, ACTOB_004182, ACTOB_004583, ACTOB_007377.
(5) Tetradecanoyl-CoA <=> trans-Tetradec-2-enoyl-CoA. Tetradecanoyl-CoA + FAD <=> trans-Tetradec-2-enoyl-CoA + FADH2 (R03990, EC 1.3.3.6, 1.3.8.7, 1.3.8.8). Catalysed by acyl-CoA oxidase: ACTOB_006154; acyl-CoA dehydrogenase: ACTOB_002147, ACTOB_003511, ACTOB_003512, ACTOB_006352, ACTOB_008001; long-chain-acyl-CoA dehydrogenase: ACTOB_002422, ACTOB_002507.
(6) trans-Tetradec-2-enoyl-CoA <=> (S)-3-Hydroxytetradecanoyl-CoA. (S)-3-Hydroxytetradecanoyl-CoA <=> trans-Tetradec-2-enoyl-CoA + H2O (R04740, EC 4.2.1.17). Catalysed by enoyl-CoA hydratase: ACTOB_007686; 3-hydroxyacyl-CoA dehydrogenase / enoyl-CoA hydratase / 3-hydroxybutyryl-CoA epimerase: ACTOB_002505.
(7) (S)-3-Hydroxytetradecanoyl-CoA <=> 3-Oxotetradecanoyl-CoA. (S)-3-Hydroxytetradecanoyl-CoA + NAD+ <=> 3-Oxotetradecanoyl-CoA + NADH (R04739, EC 1.1.1.35). Catalysed by 3-hydroxyacyl-CoA dehydrogenase / enoyl-CoA hydratase / 3-hydroxybutyryl-CoA epimerase: ACTOB_002505.
(8) 3-Oxotetradecanoyl-CoA <=> Lauroyl-CoA + Acetyl-CoA. Lauroyl-CoA + Acetyl-CoA <=> CoA + 3-Oxotetradecanoyl-CoA (R03858, EC 2.3.1.16). Catalysed by acetyl-CoA acyltransferase: ACTOB_004136, ACTOB_004182, ACTOB_004583, ACTOB_007377.
(9) Lauroyl-CoA <=> 2-trans-Dodecenoyl-CoA. Lauroyl-CoA + FAD <=> 2-trans-Dodecenoyl-CoA + FADH2 (R03857, EC 1.3.3.6, 1.3.8.7, 1.3.8.8). Catalysed by acyl-CoA oxidase: ACTOB_006154; acyl-CoA dehydrogenase: ACTOB_002147, ACTOB_003511, ACTOB_003512, ACTOB_006352, ACTOB_008001; long-chain-acyl-CoA dehydrogenase: ACTOB_002422, ACTOB_002507.
(10) 2-trans-Dodecenoyl-CoA <=> (S)-3-Hydroxydodecanoyl-CoA. (S)-3-Hydroxydodecanoyl-CoA <=> 2-trans-Dodecenoyl-CoA + H2O (R04170, EC 4.2.1.17). Catalysed by enoyl-CoA hydratase: ACTOB_007686; 3-hydroxyacyl-CoA dehydrogenase / enoyl-CoA hydratase / 3-hydroxybutyryl-CoA epimerase: ACTOB_002505.
(11) (S)-3-Hydroxydodecanoyl-CoA <=> 3-Oxododecanoyl-CoA. (S)-3-Hydroxydodecanoyl-CoA + NAD+ <=> 3-Oxododecanoyl-CoA + NADH + H+ (R04741, EC 1.1.1.35). Catalysed by 3-hydroxyacyl-CoA dehydrogenase / enoyl-CoA hydratase / 3-hydroxybutyryl-CoA epimerase: ACTOB_002505.
(12) 3-Oxododecanoyl-CoA <=> Decanoyl-CoA + Acetyl-CoA. Decanoyl-CoA + Acetyl-CoA <=> CoA + 3-Oxododecanoyl-CoA (R04742, EC 2.3.1.16). Catalysed by acetyl-CoA acyltransferase: ACTOB_004136, ACTOB_004182, ACTOB_004583, ACTOB_007377.
(13) Decanoyl-CoA <=> trans-Dec-2-enoyl-CoA. Decanoyl-CoA + FAD <=> trans-Dec-2-enoyl-CoA + FADH2 (R04754, EC 1.3.3.6, 1.3.8.7, 1.3.8.8). Catalysed by acyl-CoA oxidase: ACTOB_006154; acyl-CoA dehydrogenase: ACTOB_002147, ACTOB_003511, ACTOB_003512, ACTOB_006352, ACTOB_008001; long-chain-acyl-CoA dehydrogenase: ACTOB_002422, ACTOB_002507.
(14) trans-Dec-2-enoyl-CoA <=> (S)-Hydroxydecanoyl-CoA. (S)-Hydroxydecanoyl-CoA <=> trans-Dec-2-enoyl-CoA + H2O (R04744, EC 4.2.1.17). Catalysed by enoyl-CoA hydratase: ACTOB_007686; 3-hydroxyacyl-CoA dehydrogenase / enoyl-CoA hydratase / 3-hydroxybutyryl-CoA epimerase: ACTOB_002505.
(15) (S)-Hydroxydecanoyl-CoA <=> 3-Oxodecanoyl-CoA. Reaction R04743.
(16) 3-Oxodecanoyl-CoA <=> Octanoyl-CoA + Acetyl-CoA. Octanoyl-CoA + Acetyl-CoA <=> CoA + 3-Oxodecanoyl-CoA (R03778, EC 2.3.1.16). Catalysed by acetyl-CoA acyltransferase: ACTOB_004136, ACTOB_004182, ACTOB_004583, ACTOB_007377.
(17) Octanoyl-CoA <=> trans-Oct-2-enoyl-CoA. Octanoyl-CoA + FAD <=> trans-Oct-2-enoyl-CoA + FADH2 (R03777, EC 1.3.3.6, 1.3.8.7, 1.3.8.8). Catalysed by acyl-CoA oxidase: ACTOB_006154; acyl-CoA dehydrogenase: ACTOB_002147, ACTOB_003511, ACTOB_003512, ACTOB_006352, ACTOB_008001; long-chain-acyl-CoA dehydrogenase: ACTOB_002422, ACTOB_002507.
(18) trans-Oct-2-enoyl-CoA <=> (S)-3-Hydroxyoctanoyl-CoA. (S)-3-Hydroxyoctanoyl-CoA <=> trans-Oct-2-enoyl-CoA + H2O (R04746, EC 4.2.1.17). Catalysed by enoyl-CoA hydratase: ACTOB_007686; 3-hydroxyacyl-CoA dehydrogenase / enoyl-CoA hydratase / 3-hydroxybutyryl-CoA epimerase: ACTOB_002505.
(19) (S)-3-Hydroxyoctanoyl-CoA <=> 3-Oxooctanoyl-CoA. (S)-3-Hydroxyoctanoyl-CoA + NAD+ <=> 3-Oxooctanoyl-CoA + NADH + H+ (R04745, EC 1.1.1.35). Catalysed by 3-hydroxyacyl-CoA dehydrogenase / enoyl-CoA hydratase / 3-hydroxybutyryl-CoA epimerase: ACTOB_002505.
(20) 3-Oxooctanoyl-CoA <=> Hexanoyl-CoA + Acetyl-CoA. Hexanoyl-CoA + Acetyl-CoA <=> CoA + 3-Oxooctanoyl-CoA (R04747, EC 2.3.1.16). Catalysed by acetyl-CoA acyltransferase: ACTOB_004136, ACTOB_004182, ACTOB_004583, ACTOB_007377.
(21) Hexanoyl-CoA <=> trans-Hex-2-enoyl-CoA. Hexanoyl-CoA + FAD <=> trans-Hex-2-enoyl-CoA + FADH2 (R04751, EC 1.3.3.6, 1.3.8.7, 1.3.8.8). Catalysed by acyl-CoA oxidase: ACTOB_006154; acyl-CoA dehydrogenase: ACTOB_002147, ACTOB_003511, ACTOB_003512, ACTOB_006352, ACTOB_008001; long-chain-acyl-CoA dehydrogenase: ACTOB_002422, ACTOB_002507.
(22) trans-Hex-2-enoyl-CoA <=> (S)-Hydroxyhexanoyl-CoA. (S)-Hydroxyhexanoyl-CoA <=> trans-Hex-2-enoyl-CoA + H2O (R04749, EC 4.2.1.17). Catalysed by enoyl-CoA hydratase: ACTOB_007686; 3-hydroxyacyl-CoA dehydrogenase / enoyl-CoA hydratase / 3-hydroxybutyryl-CoA epimerase: ACTOB_002505.
(23) (S)-Hydroxyhexanoyl-CoA <=> 3-Oxohexanoyl-CoA. (S)-Hydroxyhexanoyl-CoA + NAD+ <=> 3-Oxohexanoyl-CoA + NADH + H+ (R04748, EC 1.1.1.35). Catalysed by 3-hydroxyacyl-CoA dehydrogenase / enoyl-CoA hydratase / 3-hydroxybutyryl-CoA epimerase: ACTOB_002505.
(24) 3-Oxohexanoyl-CoA <=> Butanoyl-CoA + Acetyl-CoA. Acetyl-CoA + Butanoyl-CoA <=> CoA + 3-Oxohexanoyl-CoA (R01177, EC 2.3.1.16, 2.3.1.9). Catalysed by acetyl-CoA C-acetyltransferase: ACTOB_000784, ACTOB_002506, ACTOB_003569, ACTOB_004145, ACTOB_006069, ACTOB_006350, ACTOB_007704; acetyl-CoA acyltransferase: ACTOB_004136, ACTOB_004182, ACTOB_004583, ACTOB_007377.
(25) Butanoyl-CoA <=> Crotonoyl-CoA. Butanoyl-CoA + FAD <=> FADH2 + Crotonoyl-CoA (R01175, EC 1.3.3.6, 1.3.8.7). Catalysed by acyl-CoA oxidase: ACTOB_006154; acyl-CoA dehydrogenase: ACTOB_002147, ACTOB_003511, ACTOB_003512, ACTOB_006352, ACTOB_008001.
(26) Crotonoyl-CoA <=> (S)-3-Hydroxybutanoyl-CoA. (S)-3-Hydroxybutanoyl-CoA <=> Crotonoyl-CoA + H2O (R03026, EC 4.2.1.17). Catalysed by enoyl-CoA hydratase: ACTOB_007686; 3-hydroxyacyl-CoA dehydrogenase / enoyl-CoA hydratase / 3-hydroxybutyryl-CoA epimerase: ACTOB_002505.
(27) (S)-3-Hydroxybutanoyl-CoA <=> Acetoacetyl-CoA. (S)-3-Hydroxybutanoyl-CoA + NAD+ <=> Acetoacetyl-CoA + NADH + H+ (R01975, EC 1.1.1.35). Catalysed by 3-hydroxyacyl-CoA dehydrogenase / enoyl-CoA hydratase / 3-hydroxybutyryl-CoA epimerase: ACTOB_002505.
(28) Acetoacetyl-CoA <=> Acetyl-CoA. 2 Acetyl-CoA <=> CoA + Acetoacetyl-CoA (R00238, EC 2.3.1.16, 2.3.1.9). Catalysed by acetyl-CoA C-acetyltransferase: ACTOB_000784, ACTOB_002506, ACTOB_003569, ACTOB_004145, ACTOB_006069, ACTOB_006350, ACTOB_007704; acetyl-CoA acyltransferase: ACTOB_004136, ACTOB_004182, ACTOB_004583, ACTOB_007377.

[Citrate cycle (TCA cycle, Krebs cycle) (module M00009, complete in this genome)]
(1) Acetyl-CoA + Oxaloacetate <=> Citrate. Citrate + CoA <=> Acetyl-CoA + H2O + Oxaloacetate (R00351, EC 2.3.3.1). Catalysed by citrate synthase: ACTOB_000339, ACTOB_002540, ACTOB_002541, ACTOB_005849.
(2) Citrate <=> Isocitrate. Citrate <=> cis-Aconitate + H2O (R01325, EC 4.2.1.3). Catalysed by aconitate hydratase: acnA (ACTOB_001858). Then: Isocitrate <=> cis-Aconitate + H2O (R01900, EC 4.2.1.3). Catalysed by aconitate hydratase: acnA. Alternatively: Citrate <=> Isocitrate (R01324, EC 4.2.1.3). Catalysed by aconitate hydratase: acnA.
(3) Isocitrate <=> 2-Oxoglutarate. Isocitrate + NADP+ <=> Oxalosuccinate + NADPH + H+ (R01899, EC 1.1.1.42). Catalysed by isocitrate dehydrogenase: ACTOB_000738. Then: Oxalosuccinate <=> 2-Oxoglutarate + CO2 (R00268, EC 1.1.1.42). Catalysed by isocitrate dehydrogenase: ACTOB_000738. Alternatively: Isocitrate + NADP+ <=> 2-Oxoglutarate + CO2 + NADPH + H+ (R00267, EC 1.1.1.42). Catalysed by isocitrate dehydrogenase: ACTOB_000738.
(4) 2-Oxoglutarate + Enzyme N6-(lipoyl)lysine => [Dihydrolipoyllysine-residue succinyltransferase] S-succinyldihydrolipoyllysine. 2-Oxoglutarate + Thiamin diphosphate <=> 3-Carboxy-1-hydroxypropyl-ThPP + CO2 (R00621, EC 1.2.4.2). Catalysed by multifunctional 2-oxoglutarate metabolism enzyme: ACTOB_007814. Then: 3-Carboxy-1-hydroxypropyl-ThPP + Enzyme N6-(lipoyl)lysine <=> [Dihydrolipoyllysine-residue succinyltransferase] S-succinyldihydrolipoyllysine + Thiamin diphosphate (R03316, EC 1.2.4.2). Catalysed by multifunctional 2-oxoglutarate metabolism enzyme: ACTOB_007814. Alternatively: 2-Oxoglutarate + Enzyme N6-(lipoyl)lysine <=> [Dihydrolipoyllysine-residue succinyltransferase] S-succinyldihydrolipoyllysine + CO2 (R01700, EC 1.2.4.2). Catalysed by multifunctional 2-oxoglutarate metabolism enzyme: ACTOB_007814.
(5) [Dihydrolipoyllysine-residue succinyltransferase] S-succinyldihydrolipoyllysine => Succinyl-CoA + Enzyme N6-(dihydrolipoyl)lysine. Succinyl-CoA + Enzyme N6-(dihydrolipoyl)lysine <=> CoA + [Dihydrolipoyllysine-residue succinyltransferase] S-succinyldihydrolipoyllysine (R02570, EC 2.3.1.61). Catalysed by multifunctional 2-oxoglutarate metabolism enzyme: ACTOB_007814.
(6) Enzyme N6-(dihydrolipoyl)lysine <=> Enzyme N6-(lipoyl)lysine. Enzyme N6-(dihydrolipoyl)lysine + NAD+ <=> Enzyme N6-(lipoyl)lysine + NADH + H+ (R07618, EC 1.8.1.4). Catalysed by dihydrolipoyl dehydrogenase: lpdA (ACTOB_001588), lpdA (ACTOB_002059).
- Alternative to steps 4-5: 2-Oxoglutarate <=> Succinyl-CoA. 2 Reduced ferredoxin + Succinyl-CoA + CO2 + 2 H+ <=> 2 Oxidized ferredoxin + 2-Oxoglutarate + CoA (R01197, EC 1.2.7.11, 1.2.7.3). Catalysed by 2-oxoglutarate/2-oxoacid ferredoxin oxidoreductase subunit alpha: ACTOB_008189; 2-oxoglutarate/2-oxoacid ferredoxin oxidoreductase subunit beta: ACTOB_008190.
(7) Succinyl-CoA <=> Succinate. ATP + Succinate + CoA <=> ADP + Orthophosphate + Succinyl-CoA (R00405, EC 6.2.1.5). Catalysed by succinyl-CoA synthetase alpha subunit: sucD (ACTOB_000733); succinyl-CoA synthetase beta subunit: sucC (ACTOB_000732).
(8) Succinate <=> Fumarate. Quinone + Succinate <=> Hydroquinone + Fumarate (R02164, EC 1.3.5.1). Catalysed by succinate dehydrogenase flavoprotein subunit: ACTOB_001680, ACTOB_007988; succinate dehydrogenase iron-sulfur subunit: ACTOB_001679, ACTOB_007989; succinate dehydrogenase cytochrome b subunit: ACTOB_001681.
(9) Fumarate <=> (S)-Malate. (S)-Malate <=> Fumarate + H2O (R01082, EC 4.2.1.2). Catalysed by fumarate hydratase, class I: ACTOB_008358; fumarate hydratase, class II: ACTOB_008355.
(10) (S)-Malate <=> Oxaloacetate. (S)-Malate + NAD+ <=> Oxaloacetate + NADH + H+ (R00342, EC 1.1.1.37). Catalysed by malate dehydrogenase: ACTOB_002384.

[Tetrahydrofolate biosynthesis, GTP => THF (module M00126, complete in this genome)]
(1) GTP <=> Formamidopyrimidine nucleoside triphosphate. GTP + H2O <=> Formamidopyrimidine nucleoside triphosphate (R00428, EC 3.5.4.16). Catalysed by GTP cyclohydrolase IA: folE (ACTOB_008426).
(2) Formamidopyrimidine nucleoside triphosphate <=> 2,5-Diaminopyrimidine nucleoside triphosphate. Formamidopyrimidine nucleoside triphosphate + H2O <=> 2,5-Diaminopyrimidine nucleoside triphosphate + Formate (R05046, EC 3.5.4.16). Catalysed by GTP cyclohydrolase IA: folE.
(3) 2,5-Diaminopyrimidine nucleoside triphosphate <=> 2,5-Diamino-6-(5'-triphosphoryl-3',4'-trihydroxy-2'-oxopentyl)-amino-4-oxopyrimidine (R05048, EC 3.5.4.16). Catalysed by GTP cyclohydrolase IA: folE.
(4) 2,5-Diamino-6-(5'-triphosphoryl-3',4'-trihydroxy-2'-oxopentyl)-amino-4-oxopyrimidine <=> 7,8-Dihydroneopterin 3'-triphosphate. 7,8-Dihydroneopterin 3'-triphosphate + H2O <=> 2,5-Diamino-6-(5'-triphosphoryl-3',4'-trihydroxy-2'-oxopentyl)-amino-4-oxopyrimidine (R04639, EC 3.5.4.16). Catalysed by GTP cyclohydrolase IA: folE.
(5) 7,8-Dihydroneopterin 3'-triphosphate <=> Dihydroneopterin phosphate. Reaction R04638.
(6) Dihydroneopterin phosphate <=> 7,8-Dihydroneopterin. Reaction R04621.
- Alternative to steps 5-6: 7,8-Dihydroneopterin 3'-triphosphate <=> 7,8-Dihydroneopterin. 7,8-Dihydroneopterin 3'-triphosphate + 3 H2O <=> 7,8-Dihydroneopterin + 3 Orthophosphate (R04620, EC 3.1.3.1). Catalysed by alkaline phosphatase D: ACTOB_001203, ACTOB_002887, ACTOB_006661, ACTOB_008709.
(7) 7,8-Dihydroneopterin <=> 6-(Hydroxymethyl)-7,8-dihydropterin. 7,8-Dihydroneopterin <=> Glycolaldehyde + 6-(Hydroxymethyl)-7,8-dihydropterin (R03504, EC 4.1.2.25). Catalysed by 7,8-dihydroneopterin aldolase/epimerase/oxygenase: folB (ACTOB_008413).
(8) 6-(Hydroxymethyl)-7,8-dihydropterin <=> 6-Hydroxymethyl-7,8-dihydropterin diphosphate. ATP + 6-(Hydroxymethyl)-7,8-dihydropterin <=> AMP + 6-Hydroxymethyl-7,8-dihydropterin diphosphate (R03503, EC 2.7.6.3). Catalysed by 2-amino-4-hydroxy-6-hydroxymethyldihydropteridine diphosphokinase: folK (ACTOB_008412).
(9) From the product of step 7: 6-(Hydroxymethyl)-7,8-dihydropterin <=> Dihydropteroate. 6-(Hydroxymethyl)-7,8-dihydropterin + 4-Aminobenzoate <=> Dihydropteroate + H2O (R03066, EC 2.5.1.15). Catalysed by dihydropteroate synthase: folP (ACTOB_002640), folP (ACTOB_008414).
(10) From the product of step 8: 6-Hydroxymethyl-7,8-dihydropterin diphosphate <=> Dihydropteroate. 6-Hydroxymethyl-7,8-dihydropterin diphosphate + 4-Aminobenzoate <=> Diphosphate + Dihydropteroate (R03067, EC 2.5.1.15). Catalysed by dihydropteroate synthase: folP.
(11) Dihydropteroate <=> Dihydrofolate. ATP + Dihydropteroate + L-Glutamate <=> ADP + Orthophosphate + Dihydrofolate (R02237, EC 6.3.2.12, 6.3.2.17). Catalysed by dihydrofolate synthase / folylpolyglutamate synthase: ACTOB_001199.
(12) Dihydrofolate <=> Tetrahydrofolate. Tetrahydrofolate + NAD+ <=> Dihydrofolate + NADH + H+ (R00936, EC 1.5.1.3). Catalysed by dihydrofolate reductase: ACTOB_007366. Alternatively: Tetrahydrofolate + NADP+ <=> Dihydrofolate + NADPH + H+ (R00939, EC 1.5.1.3). Catalysed by dihydrofolate reductase: ACTOB_007366.

[Pentose phosphate pathway (Pentose phosphate cycle) (module M00004, complete in this genome)]
(1) beta-D-Glucose 6-phosphate <=> D-Glucono-1,5-lactone 6-phosphate. beta-D-Glucose 6-phosphate + NADP+ <=> D-Glucono-1,5-lactone 6-phosphate + NADPH + H+ (R02736, EC 1.1.1.363, 1.1.1.49). Catalysed by glucose-6-phosphate 1-dehydrogenase: zwf (ACTOB_001822), zwf (ACTOB_005641), ACTOB_006345. Alternatively: beta-D-Glucose 6-phosphate + NAD+ <=> D-Glucono-1,5-lactone 6-phosphate + NADH + H+ (R10907, EC 1.1.1.363). Catalysed by glucose-6-phosphate 1-dehydrogenase: zwf, ACTOB_006345.
(2) D-Glucono-1,5-lactone 6-phosphate <=> 6-Phospho-D-gluconate. D-Glucono-1,5-lactone 6-phosphate + H2O <=> 6-Phospho-D-gluconate (R02035, EC 3.1.1.31). Catalysed by 6-phosphogluconolactonase: pgl (ACTOB_001820); 6-phosphogluconolactonase: ACTOB_001068.
(3) 6-Phospho-D-gluconate <=> D-Ribulose 5-phosphate. 6-Phospho-D-gluconate + NADP+ <=> D-Ribulose 5-phosphate + CO2 + NADPH + H+ (R01528, EC 1.1.1.44). Catalysed by 6-phosphogluconate dehydrogenase: gnd (ACTOB_000003), gndA (ACTOB_002851). Alternatively: 6-Phospho-D-gluconate + NAD+ <=> D-Ribulose 5-phosphate + CO2 + NADH + H+ (R10221, EC 1.1.1.343). Catalysed by 6-phosphogluconate dehydrogenase: gnd, gndA.
(4) D-Ribulose 5-phosphate <=> D-Xylulose 5-phosphate (R01529, EC 5.1.3.1). Catalysed by ribulose-phosphate 3-epimerase: rpe (ACTOB_006727).
(5) From the product of step 3: D-Ribulose 5-phosphate <=> D-Ribose 5-phosphate. D-Ribose 5-phosphate <=> D-Ribulose 5-phosphate (R01056, EC 5.3.1.6). Catalysed by ribose 5-phosphate isomerase A: rpiA (ACTOB_001160).
(6) D-Ribose 5-phosphate + D-Xylulose 5-phosphate <=> Sedoheptulose 7-phosphate + D-Glyceraldehyde 3-phosphate. Sedoheptulose 7-phosphate + D-Glyceraldehyde 3-phosphate <=> D-Ribose 5-phosphate + D-Xylulose 5-phosphate (R01641, EC 2.2.1.1). Catalysed by transketolase: tkt (ACTOB_001824), ACTOB_008655.
(7) Sedoheptulose 7-phosphate + D-Glyceraldehyde 3-phosphate <=> D-Erythrose 4-phosphate + D-Fructose 6-phosphate (R08575, EC 2.2.1.2). Catalysed by transaldolase: tal (ACTOB_001823).
(8) D-Erythrose 4-phosphate + D-Xylulose 5-phosphate <=> D-Fructose 6-phosphate + D-Glyceraldehyde 3-phosphate. D-Fructose 6-phosphate + D-Glyceraldehyde 3-phosphate <=> D-Erythrose 4-phosphate + D-Xylulose 5-phosphate (R01067, EC 2.2.1.1). Catalysed by transketolase: tkt, ACTOB_008655.
(9) D-Fructose 6-phosphate <=> alpha-D-Glucose 6-phosphate. alpha-D-Glucose 6-phosphate <=> D-Fructose 6-phosphate (R13199, EC 5.3.1.9). Catalysed by glucose-6-phosphate isomerase: pgi (ACTOB_002712); glucose/mannose-6-phosphate isomerase: ACTOB_000889.
(10) alpha-D-Glucose 6-phosphate <=> beta-D-Glucose 6-phosphate (R02739, EC 5.3.1.9). Catalysed by glucose-6-phosphate isomerase: pgi; glucose/mannose-6-phosphate isomerase: ACTOB_000889.

[Valine/isoleucine biosynthesis, pyruvate => valine / 2-oxobutanoate => isoleucine (module M00019, complete in this genome)]
(1) Pyruvate <=> (S)-2-Acetolactate. (S)-2-Acetolactate + CO2 <=> 2 Pyruvate (R00226, EC 2.2.1.6). Catalysed by acetolactate synthase I/II/III large subunit: ACTOB_007652; acetolactate synthase I/III small subunit: ilvN (ACTOB_007651).
(2) (S)-2-Acetolactate <=> 3-Hydroxy-3-methyl-2-oxobutanoic acid (R05071, EC 1.1.1.86). Catalysed by ketol-acid reductoisomerase: ilvC (ACTOB_007650).
(3) 3-Hydroxy-3-methyl-2-oxobutanoic acid => (R)-2,3-Dihydroxy-3-methylbutanoate. (R)-2,3-Dihydroxy-3-methylbutanoate + NADP+ <=> 3-Hydroxy-3-methyl-2-oxobutanoic acid + NADPH + H+ (R04440, EC 1.1.1.86). Catalysed by ketol-acid reductoisomerase: ilvC.
- Alternative to steps 2-3: (S)-2-Acetolactate => (R)-2,3-Dihydroxy-3-methylbutanoate. (R)-2,3-Dihydroxy-3-methylbutanoate + NADP+ <=> (S)-2-Acetolactate + NADPH + H+ (R04439, EC 1.1.1.86). Catalysed by ketol-acid reductoisomerase: ilvC.
(4) (R)-2,3-Dihydroxy-3-methylbutanoate <=> 3-Methyl-2-oxobutanoic acid. (R)-2,3-Dihydroxy-3-methylbutanoate <=> 3-Methyl-2-oxobutanoic acid + H2O (R04441, EC 4.2.1.9). Catalysed by dihydroxy-acid dehydratase: ilvD (ACTOB_007654).
(5) 3-Methyl-2-oxobutanoic acid <=> L-Valine. L-Valine + 2-Oxoglutarate <=> 3-Methyl-2-oxobutanoic acid + L-Glutamate (R01214, EC 2.6.1.42). Catalysed by branched-chain amino acid aminotransferase: ACTOB_007646.
(6) New starting compound: 2-Oxobutanoate <=> (S)-2-Aceto-2-hydroxybutanoate. Pyruvate + 2-Oxobutanoate <=> (S)-2-Aceto-2-hydroxybutanoate + CO2 (R08648, EC 2.2.1.6). Catalysed by acetolactate synthase I/II/III large subunit: ACTOB_007652; acetolactate synthase I/III small subunit: ilvN.
(7) (S)-2-Aceto-2-hydroxybutanoate <=> (R)-3-Hydroxy-3-methyl-2-oxopentanoate (R05069, EC 1.1.1.86). Catalysed by ketol-acid reductoisomerase: ilvC.
(8) (R)-3-Hydroxy-3-methyl-2-oxopentanoate => (R)-2,3-Dihydroxy-3-methylpentanoate. (R)-2,3-Dihydroxy-3-methylpentanoate + NADP+ <=> (R)-3-Hydroxy-3-methyl-2-oxopentanoate + NADPH + H+ (R05068, EC 1.1.1.86). Catalysed by ketol-acid reductoisomerase: ilvC.
(9) (R)-2,3-Dihydroxy-3-methylpentanoate <=> (S)-3-Methyl-2-oxopentanoic acid. (R)-2,3-Dihydroxy-3-methylpentanoate <=> (S)-3-Methyl-2-oxopentanoic acid + H2O (R05070, EC 4.2.1.9). Catalysed by dihydroxy-acid dehydratase: ilvD.
(10) (S)-3-Methyl-2-oxopentanoic acid <=> L-Isoleucine. L-Isoleucine + 2-Oxoglutarate <=> (S)-3-Methyl-2-oxopentanoic acid + L-Glutamate (R02199, EC 2.6.1.42). Catalysed by branched-chain amino acid aminotransferase: ACTOB_007646.

[De novo purine biosynthesis, PRPP + glutamine => IMP (module M00048, complete in this genome)]
(1) 5-Phospho-alpha-D-ribose 1-diphosphate + L-Glutamine <=> 5-Phosphoribosylamine. 5-Phosphoribosylamine + Diphosphate + L-Glutamate <=> L-Glutamine + 5-Phospho-alpha-D-ribose 1-diphosphate + H2O (R01072, EC 2.4.2.14). Catalysed by amidophosphoribosyltransferase: purF (ACTOB_000122).
(2) 5-Phosphoribosylamine <=> 5'-Phosphoribosylglycinamide. ATP + 5-Phosphoribosylamine + Glycine <=> ADP + Orthophosphate + 5'-Phosphoribosylglycinamide (R04144, EC 6.3.4.13). Catalysed by phosphoribosylamine---glycine ligase: purD (ACTOB_000114).
(3) 5'-Phosphoribosylglycinamide <=> 5'-Phosphoribosyl-N-formylglycinamide. 10-Formyltetrahydrofolate + 5'-Phosphoribosylglycinamide <=> Tetrahydrofolate + 5'-Phosphoribosyl-N-formylglycinamide (R04325, EC 2.1.2.2). Catalysed by phosphoribosylglycinamide formyltransferase 1: purN (ACTOB_000735).
(4) 5'-Phosphoribosyl-N-formylglycinamide <=> 2-(Formamido)-N1-(5'-phosphoribosyl)acetamidine. ATP + 5'-Phosphoribosyl-N-formylglycinamide + L-Glutamine + H2O <=> ADP + Orthophosphate + 2-(Formamido)-N1-(5'-phosphoribosyl)acetamidine + L-Glutamate (R04463, EC 6.3.5.3). Catalysed by phosphoribosylformylglycinamidine synthase subunit PurS: purS (ACTOB_000117); phosphoribosylformylglycinamidine synthase subunit PurQ / glutaminase: purQ (ACTOB_000118); phosphoribosylformylglycinamidine synthase subunit PurL: purL (ACTOB_000119).
(5) 2-(Formamido)-N1-(5'-phosphoribosyl)acetamidine <=> Aminoimidazole ribotide. ATP + 2-(Formamido)-N1-(5'-phosphoribosyl)acetamidine <=> ADP + Orthophosphate + Aminoimidazole ribotide (R04208, EC 6.3.3.1). Catalysed by phosphoribosylformylglycinamidine cyclo-ligase: purM (ACTOB_000123).
(6) Aminoimidazole ribotide <=> 5-Carboxyamino-1-(5-phospho-D-ribosyl)imidazole. ATP + Aminoimidazole ribotide + HCO3- <=> ADP + Orthophosphate + 5-Carboxyamino-1-(5-phospho-D-ribosyl)imidazole (R07404, EC 6.3.4.18). Catalysed by 5-(carboxyamino)imidazole ribonucleotide synthase: ACTOB_000814.
(7) 5-Carboxyamino-1-(5-phospho-D-ribosyl)imidazole <=> 1-(5-Phospho-D-ribosyl)-5-amino-4-imidazolecarboxylate (R07405, EC 5.4.99.18). Catalysed by 5-(carboxyamino)imidazole ribonucleotide mutase: purE (ACTOB_000815).
(8) 1-(5-Phospho-D-ribosyl)-5-amino-4-imidazolecarboxylate <=> 1-(5'-Phosphoribosyl)-5-amino-4-(N-succinocarboxamide)-imidazole. ATP + 1-(5-Phospho-D-ribosyl)-5-amino-4-imidazolecarboxylate + L-Aspartate <=> ADP + Orthophosphate + 1-(5'-Phosphoribosyl)-5-amino-4-(N-succinocarboxamide)-imidazole (R04591, EC 6.3.2.6). Catalysed by phosphoribosylaminoimidazole-succinocarboxamide synthase: ACTOB_008518.
(9) 1-(5'-Phosphoribosyl)-5-amino-4-(N-succinocarboxamide)-imidazole <=> 1-(5'-Phosphoribosyl)-5-amino-4-imidazolecarboxamide. 1-(5'-Phosphoribosyl)-5-amino-4-(N-succinocarboxamide)-imidazole <=> Fumarate + 1-(5'-Phosphoribosyl)-5-amino-4-imidazolecarboxamide (R04559, EC 4.3.2.2). Catalysed by adenylosuccinate lyase: purB (ACTOB_000116).
(10) 1-(5'-Phosphoribosyl)-5-amino-4-imidazolecarboxamide <=> 1-(5'-Phosphoribosyl)-5-formamido-4-imidazolecarboxamide. 10-Formyltetrahydrofolate + 1-(5'-Phosphoribosyl)-5-amino-4-imidazolecarboxamide <=> Tetrahydrofolate + 1-(5'-Phosphoribosyl)-5-formamido-4-imidazolecarboxamide (R04560, EC 2.1.2.3). Catalysed by phosphoribosylaminoimidazolecarboxamide formyltransferase / IMP cyclohydrolase: purH (ACTOB_000736), ACTOB_005098.
(11) 1-(5'-Phosphoribosyl)-5-formamido-4-imidazolecarboxamide <=> IMP. IMP + H2O <=> 1-(5'-Phosphoribosyl)-5-formamido-4-imidazolecarboxamide (R01127, EC 3.5.4.10). Catalysed by phosphoribosylaminoimidazolecarboxamide formyltransferase / IMP cyclohydrolase: purH, ACTOB_005098.

[Glycolysis (Embden-Meyerhof pathway), glucose => pyruvate (module M00001, complete in this genome)]
(1) alpha-D-Glucose <=> alpha-D-Glucose 6-phosphate. ATP + alpha-D-Glucose <=> ADP + alpha-D-Glucose 6-phosphate (R01786, EC 2.7.1.2). Catalysed by glucokinase: ACTOB_001640, ACTOB_005643, ACTOB_008335. Alternatively: Polyphosphate + alpha-D-Glucose <=> Polyphosphate + alpha-D-Glucose 6-phosphate (R02189, EC 2.7.1.63). Catalysed by polyphosphate glucokinase: ACTOB_005869, ACTOB_007326.
(2) alpha-D-Glucose 6-phosphate <=> D-Fructose 6-phosphate. Reaction R13199 (pgi, ACTOB_000889), as in step 9 of module M00004.
(3) D-Fructose 6-phosphate <=> D-Fructose 1,6-bisphosphate. ATP + D-Fructose 6-phosphate <=> ADP + D-Fructose 1,6-bisphosphate (R00756, EC 2.7.1.11). Catalysed by ATP-dependent phosphofructokinase / diphosphate-dependent phosphofructokinase: ACTOB_001653.
(4) D-Fructose 1,6-bisphosphate <=> Glycerone phosphate + D-Glyceraldehyde 3-phosphate (R01068, EC 4.1.2.13). Catalysed by fructose-bisphosphate aldolase, class II: fbaA (ACTOB_000105), ACTOB_003996.
(5) Glycerone phosphate <=> D-Glyceraldehyde 3-phosphate. D-Glyceraldehyde 3-phosphate <=> Glycerone phosphate (R01015, EC 5.3.1.1). Catalysed by triosephosphate isomerase (TIM): tpiA (ACTOB_001816).
(6) D-Glyceraldehyde 3-phosphate <=> 3-Phospho-D-glyceroyl phosphate. D-Glyceraldehyde 3-phosphate + Orthophosphate + NAD+ <=> 3-Phospho-D-glyceroyl phosphate + NADH + H+ (R01061, EC 1.2.1.12). Catalysed by glyceraldehyde 3-phosphate dehydrogenase (phosphorylating): ACTOB_001516, gap (ACTOB_001814), gap (ACTOB_004915), gap (ACTOB_005927).
(7) 3-Phospho-D-glyceroyl phosphate <=> 3-Phospho-D-glycerate. ATP + 3-Phospho-D-glycerate <=> ADP + 3-Phospho-D-glyceroyl phosphate (R01512, EC 2.7.2.3). Catalysed by phosphoglycerate kinase: ACTOB_001815.
(8) 3-Phospho-D-glycerate <=> 2-Phospho-D-glycerate. 2-Phospho-D-glycerate <=> 3-Phospho-D-glycerate (R01518, EC 5.4.2.11). Catalysed by 2,3-bisphosphoglycerate-dependent phosphoglycerate mutase: ACTOB_004895, ACTOB_008217.
(9) 2-Phospho-D-glycerate <=> Phosphoenolpyruvate. 2-Phospho-D-glycerate <=> Phosphoenolpyruvate + H2O (R00658, EC 4.2.1.11). Catalysed by enolase 1/2/3: eno (ACTOB_000768), eno (ACTOB_004849), eno (ACTOB_005388).
(10) Phosphoenolpyruvate <=> Pyruvate. ATP + Pyruvate <=> ADP + Phosphoenolpyruvate (R00200, EC 2.7.1.40). Catalysed by pyruvate kinase: pyk (ACTOB_001771).

[Histidine biosynthesis, PRPP => histidine (module M00026, complete in this genome)]
(1) 5-Phospho-alpha-D-ribose 1-diphosphate <=> 1-(5-Phospho-D-ribosyl)-ATP. 1-(5-Phospho-D-ribosyl)-ATP + Diphosphate <=> ATP + 5-Phospho-alpha-D-ribose 1-diphosphate (R01071, EC 2.4.2.17). Catalysed by ATP phosphoribosyltransferase: hisG (ACTOB_006714).
(2) 1-(5-Phospho-D-ribosyl)-ATP <=> Phosphoribosyl-AMP. 1-(5-Phospho-D-ribosyl)-ATP + H2O <=> Phosphoribosyl-AMP + Diphosphate (R04035, EC 3.6.1.31). Catalysed by phosphoribosyl-ATP pyrophosphohydrolase: ACTOB_006715.
(3) Phosphoribosyl-AMP <=> 5-(5-Phospho-D-ribosylaminoformimino)-1-(5-phosphoribosyl)-imidazole-4-carboxamide. Phosphoribosyl-AMP + H2O <=> 5-(5-Phospho-D-ribosylaminoformimino)-1-(5-phosphoribosyl)-imidazole-4-carboxamide (R04037, EC 3.5.4.19). Catalysed by phosphoribosyl-AMP cyclohydrolase: hisI (ACTOB_001759).
(4) 5-(5-Phospho-D-ribosylaminoformimino)-1-(5-phosphoribosyl)-imidazole-4-carboxamide <=> N-(5'-Phospho-D-1'-ribulosylformimino)-5-amino-1-(5''-phospho-D-ribosyl)-4-imidazolecarboxamide (R04640, EC 5.3.1.16). Catalysed by phosphoribosyl isomerase A: priA (ACTOB_001744).
(5) N-(5'-Phospho-D-1'-ribulosylformimino)-5-amino-1-(5''-phospho-D-ribosyl)-4-imidazolecarboxamide <=> D-erythro-1-(Imidazol-4-yl)glycerol 3-phosphate. N-(5'-Phospho-D-1'-ribulosylformimino)-5-amino-1-(5''-phospho-D-ribosyl)-4-imidazolecarboxamide + L-Glutamine <=> D-erythro-1-(Imidazol-4-yl)glycerol 3-phosphate + 1-(5'-Phosphoribosyl)-5-amino-4-imidazolecarboxamide + L-Glutamate (R04558, EC 4.3.2.10). Catalysed by imidazole glycerol-phosphate synthase subunit HisF: hisF (ACTOB_001745); imidazole glycerol-phosphate synthase subunit HisH: hisH (ACTOB_001742).
(6) D-erythro-1-(Imidazol-4-yl)glycerol 3-phosphate <=> 3-(Imidazol-4-yl)-2-oxopropyl phosphate. D-erythro-1-(Imidazol-4-yl)glycerol 3-phosphate <=> 3-(Imidazol-4-yl)-2-oxopropyl phosphate + H2O (R03457, EC 4.2.1.19). Catalysed by imidazoleglycerol-phosphate dehydratase: hisB (ACTOB_001741).
(7) 3-(Imidazol-4-yl)-2-oxopropyl phosphate <=> L-Histidinol phosphate. L-Histidinol phosphate + 2-Oxoglutarate <=> 3-(Imidazol-4-yl)-2-oxopropyl phosphate + L-Glutamate (R03243, EC 2.6.1.9). Catalysed by histidinol-phosphate aminotransferase: cobC (ACTOB_001137), ACTOB_001740, hisC (ACTOB_008363).
(8) L-Histidinol phosphate <=> L-Histidinol. L-Histidinol phosphate + H2O <=> L-Histidinol + Orthophosphate (R03013, EC 3.1.3.15). Catalysed by histidinol-phosphatase (PHP family): ACTOB_005187; histidinol-phosphatase: ACTOB_005751, hisN (ACTOB_007842).
(9) L-Histidinol <=> L-Histidinal. L-Histidinol + NAD+ <=> L-Histidinal + NADH + H+ (R03012, EC 1.1.1.23). Catalysed by histidinol dehydrogenase: hisD (ACTOB_001739).
(10) L-Histidinal <=> L-Histidine. L-Histidinal + H2O + NAD+ <=> L-Histidine + NADH + H+ (R01163, EC 1.1.1.23). Catalysed by histidinol dehydrogenase: hisD.

[Lysine biosynthesis, succinyl-DAP pathway, aspartate => lysine (module M00016, complete in this genome)]
(1) L-Aspartate <=> 4-Phospho-L-aspartate. ATP + L-Aspartate <=> ADP + 4-Phospho-L-aspartate (R00480, EC 2.7.2.4). Catalysed by aspartate kinase: ACTOB_008462.
(2) 4-Phospho-L-aspartate <=> L-Aspartate 4-semialdehyde. L-Aspartate 4-semialdehyde + Orthophosphate + NADP+ <=> 4-Phospho-L-aspartate + NADPH + H+ (R02291, EC 1.2.1.11). Catalysed by aspartate-semialdehyde dehydrogenase: ACTOB_001521, ACTOB_008461.
(3) L-Aspartate 4-semialdehyde <=> (2S,4S)-4-Hydroxy-2,3,4,5-tetrahydrodipicolinate. L-Aspartate 4-semialdehyde + Pyruvate <=> (2S,4S)-4-Hydroxy-2,3,4,5-tetrahydrodipicolinate + H2O (R10147, EC 4.3.3.7). Catalysed by 4-hydroxy-tetrahydrodipicolinate synthase: ACTOB_004592, dapA (ACTOB_007480).
